Pathway: Thiamine metabolism - Rhodopseudomonas palustris HaA2
KEGG pathway rpb00730
Organism: Rhodopseudomonas palustris HaA2 (Prokaryotes > Bacteria > Alphaproteobacteria > Rhodopseudomonas)
The steps and any description are KEGG's general ones. This genome's genes are matched to them by orthology.
Class: Metabolism > Metabolism of cofactors and vitamins

Thiamine biosynthesis, prokaryotes, AIR (+ DXP/glycine) => TMP/TPP (module M00895, partly present)
1) Sulfur-carrier protein => Adenylyl-[sulfur-carrier protein]. Reaction R07459. No gene is listed for this step.
2) Adenylyl-[sulfur-carrier protein] => Thiocarboxy-[sulfur-carrier protein]. Reaction R07461. No gene is listed for this step.
3) New starting compound: Glycine => Iminoglycine. Glycine + Oxygen <=> Iminoglycine + Hydrogen peroxide (R07463, EC 1.4.3.19). Catalysed by glycine oxidase: RPB_1958.
4) 1-Deoxy-D-xylulose 5-phosphate + Iminoglycine + Thiocarboxy-[sulfur-carrier protein] => 2-[(2R,5Z)-2-Carboxy-4-methylthiazol-5(2H)-ylidene]ethyl phosphate. 1-Deoxy-D-xylulose 5-phosphate + Iminoglycine + Thiocarboxy-[sulfur-carrier protein] <=> 2-[(2R,5Z)-2-Carboxy-4-methylthiazol-5(2H)-ylidene]ethyl phosphate + Sulfur-carrier protein + 2 H2O (R10247, EC 2.8.1.10). Catalysed by thiazole synthase: RPB_1956.
5) 2-[(2R,5Z)-2-Carboxy-4-methylthiazol-5(2H)-ylidene]ethyl phosphate => 2-(2-Carboxy-4-methylthiazol-5-yl)ethyl phosphate. Reaction R09977. No gene is listed for this step.
6) New starting compound: Aminoimidazole ribotide => 4-Amino-2-methyl-5-(phosphooxymethyl)pyrimidine. Aminoimidazole ribotide + S-Adenosyl-L-methionine <=> 4-Amino-2-methyl-5-(phosphooxymethyl)pyrimidine + 5'-Deoxyadenosine + L-Methionine + Formate + CO (R03472, EC 4.1.99.17). Catalysed by phosphomethylpyrimidine synthase: RPB_1954.
7) 4-Amino-2-methyl-5-(phosphooxymethyl)pyrimidine => 4-Amino-5-hydroxymethyl-2-methylpyrimidine diphosphate. ATP + 4-Amino-2-methyl-5-(phosphooxymethyl)pyrimidine <=> ADP + 4-Amino-5-hydroxymethyl-2-methylpyrimidine diphosphate (R04509, EC 2.7.4.7). Catalysed by hydroxymethylpyrimidine/phosphomethylpyrimidine kinase: RPB_1617.
8) 4-Amino-5-hydroxymethyl-2-methylpyrimidine diphosphate + 2-(2-Carboxy-4-methylthiazol-5-yl)ethyl phosphate => Thiamin monophosphate. 4-Amino-5-hydroxymethyl-2-methylpyrimidine diphosphate + 2-(2-Carboxy-4-methylthiazol-5-yl)ethyl phosphate <=> Thiamin monophosphate + Diphosphate + CO2 (R10712, EC 2.5.1.3). Catalysed by thiamine-phosphate pyrophosphorylase: RPB_1955, RPB_4472.
9) Thiamin monophosphate => Thiamin diphosphate. ATP + Thiamin monophosphate <=> ADP + Thiamin diphosphate (R00617, EC 2.7.4.16). Catalysed by thiamine-monophosphate kinase: RPB_2640.

Thiamine salvage pathway, HMP/HET => TMP (module M00899, partly present)
1) 5-(2-Hydroxyethyl)-4-methylthiazole => 4-Methyl-5-(2-phosphooxyethyl)thiazole. Reaction R04448. No gene is listed for this step.
2) New starting compound: 4-Amino-5-hydroxymethyl-2-methylpyrimidine => 4-Amino-2-methyl-5-(phosphooxymethyl)pyrimidine. ATP + 4-Amino-5-hydroxymethyl-2-methylpyrimidine <=> ADP + 4-Amino-2-methyl-5-(phosphooxymethyl)pyrimidine (R03471, EC 2.7.1.49). Catalysed by hydroxymethylpyrimidine/phosphomethylpyrimidine kinase: RPB_1617.
3) 4-Amino-2-methyl-5-(phosphooxymethyl)pyrimidine => 4-Amino-5-hydroxymethyl-2-methylpyrimidine diphosphate. Reaction R04509 (RPB_1617), as in step 7 of module M00895.
4) 4-Amino-5-hydroxymethyl-2-methylpyrimidine diphosphate + 4-Methyl-5-(2-phosphooxyethyl)thiazole => Thiamin monophosphate. 4-Amino-5-hydroxymethyl-2-methylpyrimidine diphosphate + 4-Methyl-5-(2-phosphooxyethyl)thiazole <=> Diphosphate + Thiamin monophosphate (R03223, EC 2.5.1.3). Catalysed by thiamine-phosphate pyrophosphorylase: RPB_1955, RPB_4472.

Further reactions
- Thiamin monophosphate => Thiamine. Thiamin monophosphate + H2O <=> Thiamine + Orthophosphate (R02135, EC 3.1.3.1). Catalysed by alkaline phosphatase: RPB_0089.
- Thiamin diphosphate => Thiamin triphosphate. Thiamin diphosphate + ADP <=> Thiamin triphosphate + AMP (R11319, EC 2.7.4.3). Catalysed by adenylate kinase: RPB_2316.
- D-Glyceraldehyde 3-phosphate + Pyruvate => 1-Deoxy-D-xylulose 5-phosphate. Pyruvate + D-Glyceraldehyde 3-phosphate <=> 1-Deoxy-D-xylulose 5-phosphate + CO2 (R05636, EC 2.2.1.7). Catalysed by 1-deoxy-D-xylulose-5-phosphate synthase: RPB_4460.
- [Enzyme]-cysteine + L-Cysteine => [Enzyme]-S-sulfanylcysteine. [Enzyme]-cysteine + L-Cysteine <=> [Enzyme]-S-sulfanylcysteine + L-Alanine (R07460, EC 2.8.1.7). Catalysed by cysteine desulfurase: RPB_0981, RPB_2995.
